AGORA 1.03 Clostridium methoxybenzovorans SR3: Ubiquinone and other terpenoid-quinone biosynthesis
Organism: Clostridium methoxybenzovorans SR3
14 reactions and 4 genes.

1. Chorismate pyruvate lyase (CHRPL), EC 4.1.3.40
   chorismate -> 4-hydroxybenzoate + pyruvate  (cytosol)
   Genes: unknown gene

2. Hydroxybenzoate octaprenyltransferase (HBZOPT), EC 2.5.1.39
   4-hydroxybenzoate + all-trans-Octaprenyl diphosphate -> 3-Octaprenyl-4-hydroxybenzoate + Diphosphate  (cytosol)
   Genes: g.209093.CDS.5361

3. Octaprenyl-hydroxybenzoate decarboxylase (OPHBDC), EC 4.1.1.98
   3-Octaprenyl-4-hydroxybenzoate + H+ -> 2-Octaprenylphenol + CO2  (cytosol)
   Genes: g.209093.CDS.5585 or g.209093.CDS.5712

4. 2-Octaprenylphenol hydroxylase (anaerobic) (OPHHX3)
   2-Octaprenylphenol + 2 ATP + 3 H2O + NAD+ -> 2-Octaprenyl-6-hydroxyphenol + 2 ADP + 3 H+ + NADH + 2 phosphate  (cytosol)

5. 2-octaprenyl-6-hydroxyphenol methylase (OHPHM), EC 2.1.1.222
   2-Octaprenyl-6-hydroxyphenol + S-Adenosyl-L-methionine -> 2-Octaprenyl-6-methoxyphenol + S-Adenosyl-L-homocysteine + H+  (cytosol)
   Genes: unknown gene

6. 2-octaprenyl-6-methoxyphenol hydroxylase (anaerobic) (OMPHHX3)
   2-Octaprenyl-6-methoxyphenol + 2 ATP + 3 H2O + NAD+ -> 2-Octaprenyl-6-methoxy-1,4-benzoquinol + 2 ADP + 3 H+ + NADH + 2 phosphate  (cytosol)

7. 2-Octaprenyl-6-methoxy-benzoquinol methylase (OMBZLM), EC 2.1.1.201
   2-Octaprenyl-6-methoxy-1,4-benzoquinol + S-Adenosyl-L-methionine -> 2-Octaprenyl-3-methyl-6-methoxy- 1,4-benzoquinol + S-Adenosyl-L-homocysteine + H+  (cytosol)

8. 2-Octaprenyl-3-methyl-6-methoxy-1,4-benzoquinol hydroxylase (anaerobic) (OMMBLHX3)
   2-Octaprenyl-3-methyl-6-methoxy- 1,4-benzoquinol + 2 ATP + 3 H2O + NAD+ -> 2-Octaprenyl-3-methyl-5-hydroxy-6-methoxy-1,4-benzoquinol + 2 ADP + 3 H+ + NADH + 2 phosphate  (cytosol)

9. 3-Dimethylubiquinonol 3-methyltransferase (DMQMT), EC 2.1.1.64
   2-Octaprenyl-3-methyl-5-hydroxy-6-methoxy-1,4-benzoquinol + S-Adenosyl-L-methionine -> S-Adenosyl-L-homocysteine + H+ + Ubiquinol-8  (cytosol)

10. S-adenosylmethione:2-demthylmenaquinone methyltransferase (menaquinone 7), reversed (AMMQT7rev)
   S-Adenosyl-L-homocysteine + H+ + Menaquinone 7 -> 2-Demethylmenaquinone 7 + S-Adenosyl-L-methionine  (cytosol)
   Genes: unknown gene

11. 1,4-dihydroxy-2-naphthoate polyprenyltransferase (DHNAOT7)
   2-Demethylmenaquinone 7 + CO2 + NADH + Diphosphate -> 1,4-Dihydroxy-2-naphthoate + all-trans-Heptaprenyl diphosphate + NAD+  (cytosol)
   Genes: unknown gene

12. 1,4-dihydroxy-2-naphthoate octaprenyltransferase (DHNAOT4), EC 2.5.1.74
   1,4-Dihydroxy-2-naphthoate + H+ + all-trans-Octaprenyl diphosphate -> 2-Demethylmenaquinol 8 + CO2 + Diphosphate  (cytosol)
   Genes: unknown gene

13. S-adenosylmethione:2-demthylmenaquinone methyltransferase (menaquinone 8) (AMMQT8r)
   2-Demethylmenaquinone 8 + S-Adenosyl-L-methionine <-> S-Adenosyl-L-homocysteine + H+ + Menaquinone 8  (cytosol)
   Genes: unknown gene

14. 2-succinyl-5-enolpyruvyl-6-hydroxy-3-cyclohexene-1-carboxylic-acid synthase (SEPHCHS)
   2-Oxoglutarate + H+ + Isochorismate -> 2-Succinyl-5-enolpyruvyl-6-hydroxy-3-cyclohexene-1-carboxylate + CO2  (cytosol)
   Genes: g.209093.CDS.955